Cecum.out.p_ctg.gfa.seq.fa.len.circular.fa.045 (ParkinsonLab/ChickenGIT_modeling): pyrimidine deoxyribonucleotides de novo biosynthesis II
Organism: an organism or community that the file does not name
6 reactions and 3 genes.

1. 5,10-Methylenetetrahydrofolate:dUMP C-methyltransferase (rxn01520_c0), EC 2.1.1.45
   dUMP + 5-10-Methylenetetrahydrofolate => dTMP + Dihydrofolate  (cytosol)
   Genes: Cecum_out_p_ctg_gfa_seq_fa_len_circular__690168_689281

2. TMDSf (rxn11007_c0), EC 2.1.1.45
   dUMP + 5-10-Methylenetetrahydrofolate + FMNH2 <=> H+ + FMN + Tetrahydrofolate + dTMP  (cytosol)
   Genes: Cecum_out_p_ctg_gfa_seq_fa_len_circular__690168_689281

3. Anaerobic Adenosine desoxribonucleotide-triphosphate reductase (rxn90013_c0), EC 1.1.98.6
   H+ + ATP + Formate => H2O + CO2 + dATP  (cytosol)
   Genes: Cecum_out_p_ctg_gfa_seq_fa_len_circular__1687251_1689287 or Cecum_out_p_ctg_gfa_seq_fa_len_circular__1691144_1693390

4. Anaerobic Cytosine desoxribonucleotide-triphosphate reductase (rxn90014_c0), EC 1.1.98.6
   H+ + Formate + CTP => H2O + CO2 + dCTP  (cytosol)
   Genes: Cecum_out_p_ctg_gfa_seq_fa_len_circular__1687251_1689287 or Cecum_out_p_ctg_gfa_seq_fa_len_circular__1691144_1693390

5. Anaerobic Guanine desoxribonucleotide-triphosphate reductase (rxn90015_c0), EC 1.1.98.6
   H+ + Formate + GTP => H2O + CO2 + dGTP  (cytosol)
   Genes: Cecum_out_p_ctg_gfa_seq_fa_len_circular__1687251_1689287 or Cecum_out_p_ctg_gfa_seq_fa_len_circular__1691144_1693390

6. Anaerobic Uridine desoxribonucleotide-triphosphate reductase (rxn90016_c0), EC 1.1.98.6
   H+ + Formate + UTP => H2O + CO2 + dUTP  (cytosol)
   Genes: Cecum_out_p_ctg_gfa_seq_fa_len_circular__1687251_1689287 or Cecum_out_p_ctg_gfa_seq_fa_len_circular__1691144_1693390

Genes: Cecum_out_p_ctg_gfa_seq_fa_len_circular__690168_689281, Cecum_out_p_ctg_gfa_seq_fa_len_circular__1687251_1689287, Cecum_out_p_ctg_gfa_seq_fa_len_circular__1691144_1693390